Fructose and mannose metabolism in Levilactobacillus brevis
Subsystem of Lactobacillus brevis strain BDGP6 (Tjmoutinho/Lactobacillus), a genome-scale metabolic model of Levilactobacillus brevis. It holds 5 reactions and 5 genes.
The model file names no subsystems; reactions are grouped by the subsystem or pathway that their identifiers have in BiGG, VMH, KEGG or MetaCyc, so a group may be only a fragment of its pathway.

- ATP + D-Glyceraldehyde <=> ADP + H+ + Glyceraldehyde3-phosphate in the cytosol. ATP:D-glyceraldehyde 3-phosphotransferase (EC 2.7.1.28), encoded by 1580_._171_._peg_._1328.
- NAD + Sorbitol <=> NADH + H+ + D-Fructose in the cytosol. D-Glucitol:NAD+ 2-oxidoreductase (EC 1.1.1.124, 1.1.1.138, 1.1.1.14), encoded by 1580_._171_._peg_._2007.
- ATP + D-Fructose <=> ADP + H+ + D-fructose-1-phosphate in the cytosol. ATP:D-fructose 1-phosphotransferase (EC 2.7.1.3), encoded by 1580_._171_._peg_._2519.
- ATP + D-fructose-1-phosphate <=> ADP + H+ + D-fructose-1,6-bisphosphate in the cytosol. ATP:D-fructose-1-phosphate 6-phosphotransferase (EC 2.7.1.56), encoded by 1580_._171_._peg_._2372.
- L-Rhamnulose 1-phosphate <=> Glycerone-phosphate + L-Lactaldehyde in the cytosol. L-Rhamnulose-1-phosphate lactaldehyde-lyase (EC 4.1.2.19), encoded by 1580_._171_._peg_._1251.

Genes: 1580_._171_._peg_._1328, 1580_._171_._peg_._2372, 1580_._171_._peg_._2519, 1580_._171_._peg_._2007, 1580_._171_._peg_._1251